AGORA2 Escherichia coli KTE55: Fluorobenzoate degradation
Organism: Escherichia coli KTE55
3 reactions and 1 gene.

reaction | equation | compartment | EC | gene rule | PMID
3FCHDCOR: 3-fluorocyclohexadiene-cis,cis-1,2-diol-1-carboxylate:NAD+oxidoreductase (decarboxylating) | 3-Fluorocyclohexadiene-cis,cis-1,2-diol-1-carboxylate + Nicotinamide adenine dinucleotide => 3-Fluorocatechol + Carbon dioxide + Nicotinamide adenine dinucleotide - reduced | cytosol | - | WP_000347625.1 | -
4FCHDCOR: 4-fluorocyclohexadiene-cis,cis-1,2-diol-1-carboxylate:NAD+oxidoreductase (decarboxylating) | 4-Fluorocyclohexadiene-cis,cis-1,2-diol-1-carboxylate + Nicotinamide adenine dinucleotide <=> 4-Fluorocatechol + Carbon dioxide + Nicotinamide adenine dinucleotide - reduced | cytosol | - | WP_000347625.1 | -
5FCHDCOR: 5-Fluorocyclohexadiene-cis,cis-1,2-diol-1-carboxylate:NAD+oxidoreductase (decarboxylating) | 5-Fluorocyclohexadiene-cis,cis-1,2-diol-1-carboxylate + Nicotinamide adenine dinucleotide <=> 4-Fluorocatechol + Carbon dioxide + Nicotinamide adenine dinucleotide - reduced | cytosol | - | WP_000347625.1 | -